One subsystem of LIHC (SysBioChalmers/EnzymeConstrained_humanModels), a genome-scale metabolic model of Homo sapiens: 15 reactions and 28 genes.

- D-glucitol + NAD+ <=> fructose + H+ + NADH in the cytosol. HMR_4315 (EC 1.1.1.14), encoded by SORD.
- ATP + fructose => ADP + fructose-6-phosphate + H+ in the cytosol. HMR_4319 (EC 2.7.1.1), encoded by HKDC1 or HK1 or HK2 or HK3. PMID 16906315, 7061426, 7150652, 8717435.
- ATP + fructose-6-phosphate => ADP + fructose-2,6-bisphosphate + H+ in the cytosol. HMR_4297 (EC 2.7.1.105), encoded by PFKFB4 or PFKFB2 or PFKFB1 or PFKFB3. PMID 7506254, 7688733.
- fructose-2,6-bisphosphate + H2O => fructose-6-phosphate + Pi in the cytosol. HMR_4706 (EC 3.1.3.46, 3.1.3.11), encoded by TIGAR or DLX4 or PFKFB4 or PFKFB2 or PFKFB1 or PFKFB3. PMID 11245921, 12379646, 15170386, 15581487, 16316985, 2837207.
- fructose-6-phosphate <=> mannose-6-phosphate in the cytosol. HMR_4383 (EC 5.3.1.8), encoded by MPI. PMID 10571009, 12231825, 15033941, 2085314, 7702210, 8381960.
- mannose-6-phosphate => mannose-1-phosphate in the cytosol. HMR_4385 (EC 5.4.2.8), encoded by POLR3H or PMM1 or ENSG00000140650. PMID 10593562, 12889654, 15361947.
- GDP + H+ + mannose-1-phosphate => GDP-mannose + Pi in the cytosol. HMR_4386 (EC 2.7.7.22, 2.7.7.13), encoded by GMPPA or RNF123 or GMPPB or AMIGO3. PMID 13876695.
- GDP-mannose => GDP-4-dehydro-6-deoxy-D-mannose + H2O in the cytosol. HMR_4399 (EC 4.2.1.47), encoded by GMDS. PMID 9893952.
- GDP-4-dehydro-6-deoxy-D-mannose + H+ + NADH => GDP-L-fucose + NAD+ in the cytosol. HMR_4400 (EC 1.1.1.271), encoded by GFUS or ENSG00000278243. PMID 10410995, 2428310, 9603974.
- GDP-L-fucose + PPi <=> GTP + H+ + L-fucose-1-phosphate in the cytosol. HMR_4401 (EC 2.7.7.30), encoded by TNNI3K or FPGT or FPGT-TNNI3K. PMID 5646162, 6251080.
- 6-deoxy-L-galactose + ATP <=> ADP + H+ + L-fucose-1-phosphate in the cytosol. HMR_4402 (EC 2.7.1.52), encoded by FCSK. PMID 12056818, 12413479.
- GDP-4-dehydro-6-deoxy-D-mannose + H+ + NADPH => GDP-L-fucose + NADP+ in the cytosol. HMR_8768 (EC 1.1.1.271), encoded by GFUS or ENSG00000278243.
- GTP + H+ + mannose-1-phosphate => GDP-mannose + PPi in the cytosol. HMR_4387 (EC 2.7.7.13), encoded by GMPPA or GMPPB or AMIGO3. PMID 10025667, 8549746, 9451026.
- D-glucitol + NADP+ <=> glucose + H+ + NADPH in the cytosol. HMR_4316 (EC 1.1.1.21), encoded by AKR1B1 or AKR1B10.
- ATP + mannose => ADP + H+ + mannose-6-phosphate in the cytosol. HMR_4490 (EC 2.7.1.1), encoded by HKDC1 or HK1 or HK2 or HK3. PMID 16906315, 7061426, 7150652, 8717435.

Genes: PFKFB4, PFKFB2, PFKFB1, PFKFB3, SORD, AKR1B1, AKR1B10, HKDC1, HK1, HK2, HK3, MPI, POLR3H, PMM1, ENSG00000140650, GMPPA, RNF123, GMPPB, AMIGO3, GMDS, GFUS, ENSG00000278243, TNNI3K, FPGT, FPGT-TNNI3K, FCSK, TIGAR, DLX4

Subsystem: Fructose and mannose metabolism